A KEGG organism pathway
Organism: Corylus avellana (European hazelnut) (Eukaryotes > Plants > Eudicots > Birch family) (part 5 of 12)
Genes are placed on KEGG's reference pathway by orthology. The organism may not use every step.

Reaction sequence 57
1. sn-Glycerol 3-phosphate <=> 1-Acyl-sn-glycerol 3-phosphate. sn-Glycerol 3-phosphate + Acyl-CoA <=> 1-Acyl-sn-glycerol 3-phosphate + CoA (R00851, EC 2.3.1.15). Catalysed by glycerol-3-phosphate O-acyltransferase: ATS1 (132173331); glycerol-3-phosphate O-acyltransferase 3/4: 132162103, GPAT9 (132167234), 132167723; glycerol-3-phosphate acyltransferase: 132166975, 132167107, 132170813, 132172021, 132172134, GPAT1 (132181156), 132187517, 132187784, 132187786, GPAT6 (132191408).
2. 1-Acyl-sn-glycerol 3-phosphate <=> Phosphatidate. Phosphatidate + CoA <=> 1-Acyl-sn-glycerol 3-phosphate + Acyl-CoA (R02241, EC 2.3.1.51). Catalysed by 1-acyl-sn-glycerol-3-phosphate acyltransferase: ATS2 (132185725); lysocardiolipin and lysophospholipid acyltransferase: 132167532, LPAT5 (132167766), LPAT4 (132185860); lysophospholipid acyltransferase: 132175086; lysophosphatidic acid acyltransferase / lysophosphatidylinositol acyltransferase: LPAT3 (132164817), LPAT2 (132191530); TAG lipase / steryl ester hydrolase / phospholipase A2 / LPA acyltransferase: 132183265, SDP1-LIKE (132191561).
3. Phosphatidate <=> 1,2-Diacyl-sn-glycerol. Phosphatidate + H2O <=> 1,2-Diacyl-sn-glycerol + Orthophosphate (R02239, EC 3.1.3.4). Catalysed by phosphatidate phosphatase LPIN: PAH2 (132183796), PAH1 (132191475).
4. 1,2-Diacyl-sn-glycerol <=> Triacylglycerol. Triacylglycerol + CoA <=> 1,2-Diacyl-sn-glycerol + Acyl-CoA (R02251, EC 2.3.1.20). Catalysed by diacylglycerol O-acyltransferase 1: TAG1 (132165612); diacylglycerol O-acyltransferase 2, plant: 132171796; diacylglycerol O-acyltransferase 3, plant: DGAT3 (132176033); diacylglycerol/phytol O-acyltransferase: PES1 (132170264), 132182757.

Reaction sequence 58
1. Octanoyl-[acp] <=> [Lipoyl-carrier protein E2]-N6-octanoyl-L-lysine. Octanoyl-[acp] + Lipoyl-carrier protein E2 <=> [Lipoyl-carrier protein E2]-N6-octanoyl-L-lysine + Acyl-carrier protein (R12427, EC 2.3.1.181). Catalysed by lipoyl(octanoyl) transferase: 132184818.
2. [Lipoyl-carrier protein E2]-N6-octanoyl-L-lysine <=> Enzyme N6-(dihydrolipoyl)lysine. [Lipoyl-carrier protein E2]-N6-octanoyl-L-lysine + [Fe-S] cluster scaffold protein carrying a [4Fe-4S]2+ cluster + 2 S-Adenosyl-L-methionine + 2 Reduced [2Fe-2S] ferredoxin + 8 H+ <=> Enzyme N6-(dihydrolipoyl)lysine + [Fe-S] cluster scaffold protein + 2 Hydrogen sulfide + 4 Fe2+ + 2 L-Methionine + 2 5'-Deoxyadenosine + 2 Oxidized [2Fe-2S] ferredoxin (R12423, EC 2.8.1.8). Catalysed by lipoyl synthase: 132177834, 132181076.
3. From the substrate of step 1: Octanoyl-[acp] <=> [Glycine cleavage system H]-N6-octanoyl-L-lysine. Octanoyl-[acp] + Glycine cleavage system H <=> [Glycine cleavage system H]-N6-octanoyl-L-lysine + Acyl-carrier protein (R12428, EC 2.3.1.181). Catalysed by lipoyl(octanoyl) transferase: 132184818; lipoyl(octanoyl) transferase 2: LIP2 (132163994).
4. [Glycine cleavage system H]-N6-octanoyl-L-lysine <=> Dihydrolipoylprotein. [Glycine cleavage system H]-N6-octanoyl-L-lysine + [Fe-S] cluster scaffold protein carrying a [4Fe-4S]2+ cluster + 2 S-Adenosyl-L-methionine + 2 Reduced [2Fe-2S] ferredoxin + 8 H+ <=> Dihydrolipoylprotein + [Fe-S] cluster scaffold protein + 2 Hydrogen sulfide + 4 Fe2+ + 2 L-Methionine + 2 5'-Deoxyadenosine + 2 Oxidized [2Fe-2S] ferredoxin (R12424, EC 2.8.1.8). Catalysed by lipoyl synthase: 132177834, 132181076.

Reaction sequence 59
1. D-Fructose 6-phosphate <=> D-Glucosamine 6-phosphate. L-Glutamine + D-Fructose 6-phosphate <=> L-Glutamate + D-Glucosamine 6-phosphate (R00768, EC 2.6.1.16). Catalysed by glutamine---fructose-6-phosphate transaminase (isomerizing): GFAT (132183791).
2. D-Glucosamine 6-phosphate <=> N-Acetyl-D-glucosamine 6-phosphate. Acetyl-CoA + D-Glucosamine 6-phosphate <=> CoA + N-Acetyl-D-glucosamine 6-phosphate (R02058, EC 2.3.1.4). Catalysed by glucosamine-phosphate N-acetyltransferase: GNA1 (132162016).
3. N-Acetyl-D-glucosamine 6-phosphate <=> N-Acetyl-alpha-D-glucosamine 1-phosphate (R08193, EC 5.4.2.3). Catalysed by phosphoacetylglucosamine mutase: 132173930, 132174153, 132175639.
4. N-Acetyl-alpha-D-glucosamine 1-phosphate <=> UDP-N-acetyl-alpha-D-glucosamine. UTP + N-Acetyl-alpha-D-glucosamine 1-phosphate <=> Diphosphate + UDP-N-acetyl-alpha-D-glucosamine (R00416, EC 2.7.7.23). Catalysed by UDP-N-acetylglucosamine/UDP-N-acetylgalactosamine diphosphorylase: 132171221.

Reaction sequence 60
1. Chorismate <=> Prephenate (R01715, EC 5.4.99.5). Catalysed by chorismate mutase: CM3 (132179634), CM1 (132183206), CM2 (132190125).
2. Prephenate <=> L-Arogenate. Oxaloacetate + L-Arogenate <=> L-Aspartate + Prephenate (R01731, EC 2.6.1.78). Catalysed by bifunctional aspartate aminotransferase and glutamate/aspartate-prephenate aminotransferase: AAT. Alternatively: L-Arogenate + 2-Oxoglutarate <=> Prephenate + L-Glutamate (R07276, EC 2.6.1.79). Catalysed by bifunctional aspartate aminotransferase and glutamate/aspartate-prephenate aminotransferase: AAT.
3. L-Arogenate <=> L-Phenylalanine. L-Arogenate <=> L-Phenylalanine + H2O + CO2 (R00691, EC 4.2.1.51, 4.2.1.91). Catalysed by arogenate/prephenate dehydratase: 132163447, 132163591, 132164423, ADT1 (132171065), 132180813.

Reaction sequence 61
1. L-Ornithine <=> L-Glutamate 5-semialdehyde. L-Ornithine + 2-Oxoglutarate <=> L-Glutamate 5-semialdehyde + L-Glutamate (R00667, EC 2.6.1.13). Catalysed by ornithine--oxo-acid transaminase: 132169458, DELTA-OAT (132172565).
2. L-Glutamate 5-semialdehyde <=> (S)-1-Pyrroline-5-carboxylate. L-Glutamate 5-semialdehyde <=> (S)-1-Pyrroline-5-carboxylate + H2O (R03314). Non-enzymatic.
3. (S)-1-Pyrroline-5-carboxylate <=> L-Proline. L-Proline + NAD+ <=> (S)-1-Pyrroline-5-carboxylate + NADH + H+ (R01248, EC 1.5.1.2). Catalysed by pyrroline-5-carboxylate reductase: P5CR (132191808). Alternatively: L-Proline + NADP+ <=> (S)-1-Pyrroline-5-carboxylate + NADPH + H+ (R01251, EC 1.5.1.2). Catalysed by pyrroline-5-carboxylate reductase: P5CR.
4. L-Proline <=> (S)-1-Pyrroline-5-carboxylate. L-Proline + Quinone <=> (S)-1-Pyrroline-5-carboxylate + Hydroquinone (R01253, EC 1.5.5.2). Catalysed by proline dehydrogenase: 132181396.

Reaction sequence 62
1. 5-(2-Hydroxyethyl)-4-methylthiazole <=> 4-Methyl-5-(2-phosphooxyethyl)thiazole. ATP + 5-(2-Hydroxyethyl)-4-methylthiazole <=> ADP + 4-Methyl-5-(2-phosphooxyethyl)thiazole (R04448, EC 2.7.1.50). Catalysed by hydroxyethylthiazole kinase: 132179846.
2. New starting compound: 4-Amino-5-hydroxymethyl-2-methylpyrimidine <=> 4-Amino-2-methyl-5-(phosphooxymethyl)pyrimidine. ATP + 4-Amino-5-hydroxymethyl-2-methylpyrimidine <=> ADP + 4-Amino-2-methyl-5-(phosphooxymethyl)pyrimidine (R03471, EC 2.7.1.49). Catalysed by hydroxymethylpyrimidine kinase / phosphomethylpyrimidine kinase / thiamine-phosphate diphosphorylase: TH1.
3. 4-Amino-2-methyl-5-(phosphooxymethyl)pyrimidine <=> 4-Amino-5-hydroxymethyl-2-methylpyrimidine diphosphate. Reaction R04509 (TH1), as in step 4 of reaction sequence 39.
4. 4-Amino-5-hydroxymethyl-2-methylpyrimidine diphosphate + 4-Methyl-5-(2-phosphooxyethyl)thiazole <=> Thiamin monophosphate. 4-Amino-5-hydroxymethyl-2-methylpyrimidine diphosphate + 4-Methyl-5-(2-phosphooxyethyl)thiazole <=> Diphosphate + Thiamin monophosphate (R03223, EC 2.5.1.3). Catalysed by hydroxymethylpyrimidine kinase / phosphomethylpyrimidine kinase / thiamine-phosphate diphosphorylase: TH1.

Reaction sequence 63
1. L-Tryptophan <=> Tryptamine. L-Tryptophan <=> Tryptamine + CO2 (R00685, EC 4.1.1.105, 4.1.1.28). Catalysed by aromatic-L-amino-acid/L-tryptophan decarboxylase: 132165824, AAS (132166494), 132169493, 132169494, 132171402, 132171816, 132171964, 132181322.
2. Tryptamine <=> Serotonin. Tryptamine + [Reduced NADPH---hemoprotein reductase] + Oxygen <=> Serotonin + [Oxidized NADPH---hemoprotein reductase] + H2O (R12659, EC 1.14.14.186). Catalysed by tryptamine 5-hydroxylase: 132177831.
3. Serotonin <=> N-Acetylserotonin. Acetyl-CoA + Serotonin <=> CoA + N-Acetylserotonin (R02911, EC 2.3.1.87). Catalysed by aralkylamine N-acetyltransferase: 132177625, NSI (132191859).
4. N-Acetylserotonin <=> Melatonin. S-Adenosyl-L-methionine + N-Acetylserotonin <=> S-Adenosyl-L-homocysteine + Melatonin (R03130, EC 2.1.1.4). Catalysed by caffeic acid 3-O-methyltransferase / acetylserotonin O-methyltransferase / flavone 3'-O-methyltransferase: 132169418, 132173707, 132184044, 132184054, 132184268, 132184521, 132185620, 132185634, 132186245, 132186637, 132186751, 132186918, 132186982, 132187356, 132187372, 132187934, 132187935, 132188334, 132188393, 132190131, OMT1; acetylserotonin O-methyltransferase, plant: 132167156, 132167164, 132167259, 132167408, 132167544, 132167621, 132167784, 132167796, 132167895, 132167931, 132169118, 132169798, 132171694, 132171857, 132172122, 132172204, 132172276, 132172520, 132172549, 132172550, 132173004, 132181374, 132181730, 132182342, 132182557, 132182702, 132182845, 132182889, 132183011, 132183056, 132183074, 132183118, 132183213, 132183300, 132190422.

Reaction sequence 64
1. Lycopene <=> delta-Carotene (R06963, EC 5.5.1.18). Catalysed by lycopene epsilon-cyclase: LUT2 (132165384).
2. delta-Carotene <=> alpha-Carotene (R06962, EC 5.5.1.19). Catalysed by lycopene beta-cyclase: 132191551.
3. alpha-Carotene <=> Zeinoxanthin. alpha-Carotene + 2 Reduced ferredoxin + H+ + Oxygen <=> Zeinoxanthin + 2 Oxidized ferredoxin + H2O (R07530, EC 1.14.15.24, 1.14.-.-). Catalysed by beta-carotene 3-hydroxylase: 132175240, 132180030; beta-ring hydroxylase: CYP97A3 (132170538).
4. Zeinoxanthin <=> Lutein. Zeinoxanthin + [Reduced NADPH---hemoprotein reductase] + Oxygen <=> Lutein + [Oxidized NADPH---hemoprotein reductase] + H2O (R07531, EC 1.14.14.158). Catalysed by carotenoid epsilon hydroxylase: LUT1 (132191717).

Reaction sequence 65
1. Violaxanthin <=> Antheraxanthin. Violaxanthin + Ascorbate <=> Antheraxanthin + Dehydroascorbate + H2O (R07178, EC 1.23.5.1). Catalysed by violaxanthin de-epoxidase: 132170535.
2. Antheraxanthin <=> Zeaxanthin. Antheraxanthin + Ascorbate <=> Zeaxanthin + Dehydroascorbate + H2O (R07179, EC 1.23.5.1). Catalysed by violaxanthin de-epoxidase: 132170535.
3. Zeaxanthin <=> Antheraxanthin. Zeaxanthin + 2 Reduced ferredoxin + 2 H+ + Oxygen <=> Antheraxanthin + 2 Oxidized ferredoxin + H2O (R06946, EC 1.14.15.21). Catalysed by zeaxanthin epoxidase: ABA1 (132186697).
4. Antheraxanthin <=> Violaxanthin. Antheraxanthin + 2 Reduced ferredoxin + 2 H+ + Oxygen <=> Violaxanthin + 2 Oxidized ferredoxin + H2O (R06947, EC 1.14.15.21). Catalysed by zeaxanthin epoxidase: ABA1.

Reaction sequence 66
1. Lycopene <=> gamma-Carotene (R05341, EC 5.5.1.19). Catalysed by lycopene beta-cyclase: 132191551.
2. gamma-Carotene <=> beta-Carotene (R03824, EC 5.5.1.19). Catalysed by lycopene beta-cyclase: 132191551.
3. beta-Carotene => beta-Cryptoxanthin. beta-Carotene + 2 Reduced ferredoxin + H+ + Oxygen <=> beta-Cryptoxanthin + 2 Oxidized ferredoxin + H2O (R07558, EC 1.14.15.24, 1.14.-.-). Catalysed by beta-carotene 3-hydroxylase: 132175240, 132180030; beta-ring hydroxylase: CYP97A3.
4. beta-Cryptoxanthin => Zeaxanthin. beta-Cryptoxanthin + 2 Reduced ferredoxin + H+ + Oxygen <=> Zeaxanthin + 2 Oxidized ferredoxin + H2O (R07559, EC 1.14.15.24, 1.14.-.-). Catalysed by beta-carotene 3-hydroxylase: 132175240, 132180030; beta-ring hydroxylase: CYP97A3.

Reaction sequence 67
1. 3-Phospho-D-glycerate <=> 3-Phosphonooxypyruvate. 3-Phospho-D-glycerate + NAD+ <=> 3-Phosphonooxypyruvate + NADH + H+ (R01513, EC 1.1.1.95). Catalysed by D-3-phosphoglycerate dehydrogenase / 2-oxoglutarate reductase: 132179096, 132184954, 132188172.
2. 3-Phosphonooxypyruvate <=> O-Phospho-L-serine. O-Phospho-L-serine + 2-Oxoglutarate <=> 3-Phosphonooxypyruvate + L-Glutamate (R04173, EC 2.6.1.52). Catalysed by phosphoserine aminotransferase: 132170635.
3. O-Phospho-L-serine <=> L-Serine. O-Phospho-L-serine + H2O <=> L-Serine + Orthophosphate (R00582, EC 3.1.3.3). Catalysed by phosphoserine phosphatase: 132174817.

Reaction sequence 68
1. L-Glutamate <=> 4-Aminobutanoate. L-Glutamate <=> 4-Aminobutanoate + CO2 (R00261, EC 4.1.1.15). Catalysed by glutamate decarboxylase: 132178816, 132182523, 132184820, 132184822.
2. 4-Aminobutanoate <=> Succinate semialdehyde. 4-Aminobutanoate + Pyruvate <=> Succinate semialdehyde + L-Alanine (R10178, EC 2.6.1.96). Catalysed by 4-aminobutyrate---pyruvate transaminase: POP2 (132180641).
3. Succinate semialdehyde <=> Succinate. Succinate semialdehyde + NAD+ + H2O <=> Succinate + NADH + H+ (R00713, EC 1.2.1.24). Catalysed by succinate-semialdehyde dehydrogenase, mitochondrial: ALDH5F1 (132173817).

Reaction sequence 69
1. L-Methionine <=> S-Adenosyl-L-methionine. Reaction R00177 (SAM-2, 132171832, MTO3, MAT3), as in step 1 of reaction sequence 17.
2. S-Adenosyl-L-methionine <=> 1-Aminocyclopropane-1-carboxylate. S-Adenosyl-L-methionine <=> 1-Aminocyclopropane-1-carboxylate + 5'-Methylthioadenosine (R00179, EC 4.4.1.14). Catalysed by 1-aminocyclopropane-1-carboxylate synthase: ACS7 (132165214), 132171998, ACS11 (132191028); 1-aminocyclopropane-1-carboxylate synthase 1/2/6: ACS6 (132174768), ACS1 (132186594).
3. 1-Aminocyclopropane-1-carboxylate <=> Ethylene. 1-Aminocyclopropane-1-carboxylate + Ascorbate + Oxygen <=> Ethylene + Cyanide ion + Dehydroascorbate + CO2 + 2 H2O (R07214, EC 1.14.17.4). Catalysed by aminocyclopropanecarboxylate oxidase: 132165542, 132170670, 132180964, 132185680.

Reaction sequence 70
1. Dimethylallyl diphosphate + Isopentenyl diphosphate <=> Geranyl diphosphate. Dimethylallyl diphosphate + Isopentenyl diphosphate <=> Diphosphate + Geranyl diphosphate (R01658, EC 2.5.1.1). Catalysed by farnesyl diphosphate synthase: 132170242, 132174738; geranylgeranyl diphosphate synthase, type II: 132164388, 132175662, GGR (132184418), 132188335; geranyl diphosphate synthase: GPS1 (132170611).
2. Geranyl diphosphate + Isopentenyl diphosphate <=> trans,trans-Farnesyl diphosphate. Geranyl diphosphate + Isopentenyl diphosphate <=> Diphosphate + trans,trans-Farnesyl diphosphate (R02003, EC 2.5.1.10). Catalysed by farnesyl diphosphate synthase: 132170242, 132174738; geranylgeranyl diphosphate synthase, type II: 132164388, 132175662, GGR, 132188335.
3. trans,trans-Farnesyl diphosphate + Isopentenyl diphosphate <=> Geranylgeranyl diphosphate. trans,trans-Farnesyl diphosphate + Isopentenyl diphosphate <=> Diphosphate + Geranylgeranyl diphosphate (R02061, EC 2.5.1.29). Catalysed by geranylgeranyl diphosphate synthase, type II: 132164388, 132175662, GGR, 132188335.

Reaction sequence 71
1. 1D-myo-Inositol 1,3,4-trisphosphate <=> 1D-myo-Inositol 1,3,4,6-tetrakisphosphate. ATP + 1D-myo-Inositol 1,3,4-trisphosphate <=> ADP + 1D-myo-Inositol 1,3,4,6-tetrakisphosphate (R03429, EC 2.7.1.159). Catalysed by inositol-1,3,4-trisphosphate 5/6-kinase / inositol-tetrakisphosphate 1-kinase: 132162712, ITPK1 (132174855), 132177702, 132185031; inositol-1,3,4-trisphosphate 5/6-kinase: ITPK4 (132179061).
2. 1D-myo-Inositol 1,3,4,6-tetrakisphosphate <=> 1D-myo-Inositol 1,3,4,5,6-pentakisphosphate. ATP + 1D-myo-Inositol 1,3,4,6-tetrakisphosphate <=> ADP + 1D-myo-Inositol 1,3,4,5,6-pentakisphosphate (R03478, EC 2.7.1.140). Catalysed by inositol-polyphosphate multikinase: 132176243, 132186039, 132187254.
3. 1D-myo-Inositol 1,3,4,5,6-pentakisphosphate <=> Phytic acid. Phytic acid + ADP <=> 1D-myo-Inositol 1,3,4,5,6-pentakisphosphate + ATP (R05202, EC 2.7.1.158). Catalysed by inositol-pentakisphosphate 2-kinase: 132189470.

Reaction sequence 72
1. Naringenin <=> Dihydrokaempferol. Naringenin + 2-Oxoglutarate + Oxygen <=> Dihydrokaempferol + Succinate + CO2 (R02444, EC 1.14.11.9). Catalysed by naringenin 3-dioxygenase: F3H (132171639).
2. Dihydrokaempferol <=> cis-3,4-Leucopelargonidin. cis-3,4-Leucopelargonidin + NADP+ <=> Dihydrokaempferol + NADPH + H+ (R03123, EC 1.1.1.219). Catalysed by bifunctional dihydroflavonol 4-reductase/flavanone 4-reductase: 132190022, 132190424.
3. cis-3,4-Leucopelargonidin <=> Pelargonidin. cis-3,4-Leucopelargonidin + 2-Oxoglutarate + Oxygen <=> Pelargonidin + Succinate + CO2 + 2 H2O (R04276, EC 1.14.20.4). Catalysed by anthocyanidin synthase: LDOX (132175962).

Reaction sequence 73
1. L-Glutamate <=> L-Glutamyl 5-phosphate. ATP + L-Glutamate <=> ADP + L-Glutamyl 5-phosphate (R00239, EC 2.7.2.11). Catalysed by delta-1-pyrroline-5-carboxylate synthetase: 132186766, 132191363.
2. L-Glutamyl 5-phosphate <=> L-Glutamate 5-semialdehyde. L-Glutamate 5-semialdehyde + Orthophosphate + NADP+ <=> L-Glutamyl 5-phosphate + NADPH + H+ (R03313, EC 1.2.1.41). Catalysed by delta-1-pyrroline-5-carboxylate synthetase: 132186766, 132191363.
3. L-Glutamate 5-semialdehyde <=> (S)-1-Pyrroline-5-carboxylate. L-Glutamate 5-semialdehyde <=> (S)-1-Pyrroline-5-carboxylate + H2O (R03314). Non-enzymatic.
4. (S)-1-Pyrroline-5-carboxylate <=> L-Proline. Reaction R01251 (P5CR), as in step 3 of reaction sequence 61.

Reaction sequence 74
1. Triacylglycerol <=> 1,2-Diacyl-sn-glycerol. Triacylglycerol + H2O <=> 1,2-Diacyl-sn-glycerol + Fatty acid (R02250, EC 3.1.1.3). Catalysed by TAG lipase / steryl ester hydrolase / phospholipase A2 / LPA acyltransferase: 132183265, SDP1-LIKE.
2. 1,2-Diacyl-sn-glycerol <=> 1-Acylglycerol. 1,2-Diacyl-sn-glycerol + H2O <=> 1-Acylglycerol + Fatty acid (R02687, EC 3.1.1.3). Catalysed by TAG lipase / steryl ester hydrolase / phospholipase A2 / LPA acyltransferase: 132183265, SDP1-LIKE.
3. 1-Acylglycerol <=> Glycerol. 1-Acylglycerol + H2O <=> Glycerol + Fatty acid (R01351, EC 3.1.1.23). Catalysed by acylglycerol lipase: 132171579, 132184617.

Reaction sequence 75
1. Choline <=> Betaine aldehyde. Choline + Oxygen + 2 Reduced ferredoxin + 2 H+ <=> Betaine aldehyde + 2 H2O + 2 Oxidized ferredoxin (R07409, EC 1.14.15.7). Catalysed by choline monooxygenase: 132189056.
2. Betaine aldehyde <=> Betaine. Betaine aldehyde + NAD+ + H2O <=> Betaine + NADH + 2 H+ (R02565, EC 1.2.1.8). Catalysed by betaine-aldehyde dehydrogenase: 132176071; aldehyde dehydrogenase family 7 member A1: ALDH7B4 (132166463). Alternatively: Betaine aldehyde + NADP+ + H2O <=> Betaine + NADPH + 2 H+ (R02566, EC 1.2.1.8). Catalysed by betaine-aldehyde dehydrogenase: 132176071; aldehyde dehydrogenase family 7 member A1: ALDH7B4.

Reaction sequence 76
1. Nitrate <=> Nitrite. Nitrite + NAD+ + H2O <=> Nitrate + NADH + H+ (R00794, EC 1.7.1.1, 1.7.1.2). Catalysed by nitrate reductase (NAD(P)H): 132167094. Alternatively: Nitrite + NADP+ + H2O <=> Nitrate + NADPH + H+ (R00796, EC 1.7.1.2, 1.7.1.3). Catalysed by nitrate reductase (NAD(P)H): 132167094.
2. Nitrite <=> Ammonia. Ammonia + 2 H2O + 6 Oxidized ferredoxin <=> Nitrite + 6 Reduced ferredoxin + 6 H+ (R00790, EC 1.7.7.1). Catalysed by ferredoxin-nitrite reductase: NIR1 (132178552).

Reaction sequence 77
1. Pectin <=> Pectate. Pectin + n H2O <=> n Methanol + Pectate (R02362, EC 3.1.1.11). Catalysed by pectinesterase: 132163671, 132165233, 132165556, 132166180, 132166495, 132167163, 132167743, 132168525, 132169017, 132170463, 132170464, 132170557, 132170558, 132170941, PMEPCRA (132171510), 132171750, 132171779, 132172287, 132172434, 132172435, 132172540, QRT1 (132173936), 132174061, 132178671, PME31 (132180535), 132181084, 132182380, 132183181, 132184058, 132186178, PME2 (132186541), 132190540, 132190627, 132191132.
2. Pectate <=> Digalacturonate. Pectate + H2O <=> Digalacturonate + Pectate (R02360, EC 3.2.1.15). Catalysed by polygalacturonase: 132169053, 132172562, 132172582, 132172623, 132179117, 132179463, 132179578, 132182209, 132182210, 132184458, PGAZAT (132191780).
3. Digalacturonate <=> D-Galacturonate. Digalacturonate + H2O <=> 2 D-Galacturonate (R07413, EC 3.2.1.67). Catalysed by galacturan 1,4-alpha-galacturonidase: 132167632, 132167691, 132169146, 132169292, 132169300, 132172542, 132174226, 132174448, 132174451, 132174452, 132174588, 132180011, 132180677, 132180683, 132182635, 132182718, 132183033.

Reaction sequence 78
1. Ethanolamine <=> Ethanolamine phosphate. ATP + Ethanolamine <=> ADP + Ethanolamine phosphate (R01468, EC 2.7.1.82). Catalysed by ethanolamine kinase: EMB1187 (132165357); choline/ethanolamine kinase: 132167805, 132184242.
2. Ethanolamine phosphate <=> CDP-ethanolamine. CTP + Ethanolamine phosphate <=> Diphosphate + CDP-ethanolamine (R02038, EC 2.7.7.14). Catalysed by ethanolamine-phosphate cytidylyltransferase: 132183798, PECT1 (132191980).
3. CDP-ethanolamine <=> Phosphatidylethanolamine. CDP-ethanolamine + 1,2-Diacyl-sn-glycerol <=> CMP + Phosphatidylethanolamine (R02057, EC 2.7.8.1). Catalysed by ethanolaminephosphotransferase: 132177332.

Reaction sequence 79
1. Carbamoyl phosphate + L-Ornithine <=> L-Citrulline. Carbamoyl phosphate + L-Ornithine <=> Orthophosphate + L-Citrulline (R01398, EC 2.1.3.3). Catalysed by ornithine carbamoyltransferase: OTC (132189644).
2. L-Citrulline + L-Aspartate <=> N-(L-Arginino)succinate. ATP + L-Citrulline + L-Aspartate <=> AMP + Diphosphate + N-(L-Arginino)succinate (R01954, EC 6.3.4.5). Catalysed by argininosuccinate synthase: 132163154, 132163155, 132175078.
3. N-(L-Arginino)succinate <=> L-Arginine + Fumarate. N-(L-Arginino)succinate <=> Fumarate + L-Arginine (R01086, EC 4.3.2.1). Catalysed by argininosuccinate lyase: 132190119.

Reaction sequence 80
1. UDP-glucose <=> UDP-glucuronate. UDP-glucose + H2O + 2 NAD+ <=> UDP-glucuronate + 2 NADH + 2 H+ (R00286, EC 1.1.1.22). Catalysed by UDPglucose 6-dehydrogenase: 132176029, UGD1 (132177777), 132181357.
2. UDP-glucuronate <=> UDP-D-xylose. UDP-glucuronate <=> UDP-D-xylose + CO2 (R01384, EC 4.1.1.35). Catalysed by UDP-glucuronate decarboxylase: 132162406, 132163701, 132170405, 132184311, 132186799, UXS1 (132191311); UDP-apiose/xylose synthase: 132163654.
3. UDP-D-xylose <=> UDP-L-arabinose. UDP-L-arabinose <=> UDP-D-xylose (R01473, EC 5.1.3.5). Catalysed by UDP-arabinose 4-epimerase: MUR4 (132170808), 132173965.

Reaction sequence 81
1. D-Glucose 1-phosphate <=> UDP-glucose. Reaction R00289 (132181251, 132187122, USP, UGP3), as in step 1 of reaction sequence 49.
2. UDP-glucose <=> UDP-6-sulfoquinovose. UDP-glucose + Sulfite <=> UDP-6-sulfoquinovose + H2O (R05775, EC 3.13.1.1). Catalysed by UDP-sulfoquinovose synthase: SQD1 (132183785).
3. UDP-6-sulfoquinovose + 1,2-Diacyl-sn-glycerol <=> Sulfoquinovosyldiacylglycerol. UDP-6-sulfoquinovose + 1,2-Diacyl-sn-glycerol <=> Sulfoquinovosyldiacylglycerol + UDP (R06867). Catalysed by sulfoquinovosyltransferase: SQD2 (132192263).

Reaction sequence 82
1. UDP-glucose <=> UDP-4-dehydro-6-deoxy-D-glucose. UDP-glucose <=> UDP-4-dehydro-6-deoxy-D-glucose + H2O (R00293, EC 4.2.1.76). Catalysed by UDP-glucose 4,6-dehydratase: RHM1 (132174724), 132181432.
2. UDP-4-dehydro-6-deoxy-D-glucose <=> UDP-4-keto-rhamnose (R08704, EC 1.1.1.-, 5.1.3.-). Catalysed by 3,5-epimerase/4-reductase: NRS/ER (132174749), 132181883.
3. UDP-4-keto-rhamnose <=> UDP-L-rhamnose. UDP-4-keto-rhamnose + NADPH + H+ <=> UDP-L-rhamnose + NADP+ (R08705, EC 1.1.1.-). Catalysed by 3,5-epimerase/4-reductase: NRS/ER, 132181883.

Reaction sequence 83
1. myo-Inositol <=> D-Glucuronate. myo-Inositol + Oxygen <=> D-Glucuronate + H2O (R01184, EC 1.13.99.1). Catalysed by inositol oxygenase: 132166572, 132166573, 132181797, 132186370, 132187305.
2. D-Glucuronate <=> D-Glucuronate 1-phosphate. ATP + D-Glucuronate <=> ADP + D-Glucuronate 1-phosphate (R01476, EC 2.7.1.43). Catalysed by glucuronokinase: 132181020.
3. D-Glucuronate 1-phosphate <=> UDP-glucuronate. UTP + D-Glucuronate 1-phosphate <=> Diphosphate + UDP-glucuronate (R01381, EC 2.7.7.64). Catalysed by UDP-sugar pyrophosphorylase: USP.

Reaction sequence 84
1. Sulfate <=> Adenylyl sulfate. ATP + Sulfate <=> Diphosphate + Adenylyl sulfate (R00529, EC 2.7.7.4). Catalysed by 3'-phosphoadenosine 5'-phosphosulfate synthase: APS1 (132177316), 132190349.
2. Adenylyl sulfate <=> Sulfite. AMP + Sulfite + Glutathione disulfide <=> Adenylyl sulfate + 2 Glutathione (R05717, EC 1.8.4.9). Catalysed by adenylyl-sulfate reductase (glutathione): 132170107, 132172106, 132176235.
3. Sulfite <=> Hydrogen sulfide. Hydrogen sulfide + 6 Oxidized ferredoxin + 3 H2O <=> Sulfite + 6 Reduced ferredoxin + 6 H+ (R00859, EC 1.8.7.1). Catalysed by sulfite reductase (ferredoxin): SIR (132163825).

Reaction sequence 85
1. L-Serine <=> O-Acetyl-L-serine. L-Serine + Acetyl-CoA <=> O-Acetyl-L-serine + CoA (R00586, EC 2.3.1.30). Catalysed by serine O-acetyltransferase: SERAT1;1 (132166644), 132170197, ATSERAT3;1 (132172650), 132174805.
2. O-Acetyl-L-serine + Hydrogen sulfide <=> L-Cysteine. O-Acetyl-L-serine + Hydrogen sulfide <=> L-Cysteine + Acetate (R00897, EC 2.5.1.47). Catalysed by cysteine synthase: OASB (132167154), 132168786, 132168787, 132168788, 132168922, 132174758, 132182095; L-3-cyanoalanine synthase/ cysteine synthase: CYSC1 (132186540).

Reaction sequence 86
1. L-Arginine <=> L-Ornithine. L-Arginine + H2O <=> L-Ornithine + Urea (R00551, EC 3.5.3.1). Catalysed by arginase: 132186094, ARGAH1 (132188427).
2. L-Ornithine <=> Putrescine. L-Ornithine <=> Putrescine + CO2 (R00670, EC 4.1.1.17). Catalysed by ornithine decarboxylase: 132190333.

Reaction sequence 87
1. L-Glutamate <=> gamma-L-Glutamyl-L-cysteine. ATP + L-Glutamate + L-Cysteine <=> ADP + Orthophosphate + gamma-L-Glutamyl-L-cysteine (R00894, EC 6.3.2.2). Catalysed by glutamate---cysteine ligase: 132173368, 132173370, 132173873, 132175280.
2. gamma-L-Glutamyl-L-cysteine <=> Glutathione. ATP + gamma-L-Glutamyl-L-cysteine + Glycine <=> ADP + Orthophosphate + Glutathione (R00497, EC 6.3.2.3). Catalysed by glutathione synthase: GSH2 (132171554).

Reaction sequence 88
1. Sphingosine <=> Sphingosine 1-phosphate. Sphingosine + ATP <=> Sphingosine 1-phosphate + ADP (R01926, EC 2.7.1.91). Catalysed by sphingosine kinase: SPHK1 (132172331).
2. Sphingosine 1-phosphate <=> Ethanolamine phosphate. Sphingosine 1-phosphate <=> Ethanolamine phosphate + Hexadecenal (R06516, EC 4.1.2.27). Catalysed by sphinganine-1-phosphate aldolase: DPL1 (132179870).

Reaction sequence 89
1. p-Coumaroyl-CoA <=> Isoliquiritigenin. p-Coumaroyl-CoA + 3 Malonyl-CoA + NADPH + H+ <=> Isoliquiritigenin + 4 CoA + 3 CO2 + NADP+ + H2O (R06568, EC 2.3.1.170). Catalysed by chalcone synthase: 132177445, 132180332, 132182838, 132189030, 132189034, 132189059; chalcone reductase: 132183434.
2. Isoliquiritigenin <=> Liquiritigenin (R06556, EC 5.5.1.6). Catalysed by chalcone isomerase: CHIL, 132187076, 132187380, 132188627.

Reaction sequence 90
1. Homogentisate + all-trans-Nonaprenyl diphosphate <=> 2-Methyl-6-solanyl-1,4-benzoquinol. Homogentisate + all-trans-Nonaprenyl diphosphate <=> 2-Methyl-6-solanyl-1,4-benzoquinol + Diphosphate + CO2 (R08782, EC 2.5.1.117). Catalysed by homogentisate solanesyltransferase: 132192030, 132192050.
2. 2-Methyl-6-solanyl-1,4-benzoquinol <=> Plastoquinol-9. S-Adenosyl-L-methionine + 2-Methyl-6-solanyl-1,4-benzoquinol <=> S-Adenosyl-L-homocysteine + Plastoquinol-9 (R10709, EC 2.1.1.295). Catalysed by MPBQ/MSBQ methyltransferase: APG1, 132177490.

Reaction sequence 91
1. L-Arabinose <=> beta-L-Arabinose 1-phosphate. ATP + L-Arabinose <=> ADP + beta-L-Arabinose 1-phosphate (R01754, EC 2.7.1.46). Catalysed by L-arabinokinase: 132189816.
2. beta-L-Arabinose 1-phosphate <=> UDP-L-arabinose. UTP + beta-L-Arabinose 1-phosphate <=> Diphosphate + UDP-L-arabinose (R03077, EC 2.7.7.64). Catalysed by UDP-sugar pyrophosphorylase: USP.

Reaction sequence 92
1. GDP-mannose <=> GDP-4-dehydro-6-deoxy-D-mannose. GDP-mannose <=> GDP-4-dehydro-6-deoxy-D-mannose + H2O (R00888, EC 4.2.1.47). Catalysed by GDPmannose 4,6-dehydratase: 132171144.
2. GDP-4-dehydro-6-deoxy-D-mannose <=> GDP-L-fucose. GDP-L-fucose + NADP+ <=> GDP-4-dehydro-6-deoxy-D-mannose + NADPH + H+ (R05692, EC 1.1.1.271). Catalysed by GDP-L-fucose synthase: 132184167.

Reaction sequence 93
1. L-Fucose <=> L-Fucose 1-phosphate. ATP + L-Fucose <=> ADP + L-Fucose 1-phosphate (R03161, EC 2.7.1.52). Catalysed by fucokinase / fucose-1-phosphate guanylyltransferase: FKGP (132187662).
2. L-Fucose 1-phosphate <=> GDP-L-fucose. GTP + L-Fucose 1-phosphate <=> Diphosphate + GDP-L-fucose (R01951, EC 2.7.7.30). Catalysed by fucokinase / fucose-1-phosphate guanylyltransferase: FKGP.

Reaction sequence 94
1. Acetyl-CoA + Oxaloacetate <=> Citrate. Reaction R00351 (ATCS, CSY3, 132181406), as in step 1 of reaction sequence 25.
2. Citrate <=> Isocitrate. Reaction R01325 (132170981, 132173875, 132173883, 132180412), as in step 2 of reaction sequence 25. Then: Reaction R01900 (132170981, 132173875, 132173883, 132180412), as in step 2 of reaction sequence 25. Alternatively: Reaction R01324 (132170981, 132173875, 132173883, 132180412), as in step 2 of reaction sequence 25.
3. Isocitrate <=> 2-Oxoglutarate. Reaction R01899 (132173850, CICDH, 132181361), as in step 3 of reaction sequence 25. Then: Reaction R00268 (132173850, CICDH, 132181361), as in step 3 of reaction sequence 25. Alternatively: Reaction R00267 (132173850, CICDH, 132181361), as in step 3 of reaction sequence 25. Alternatively: Reaction R00709 (IDH-V, 132166993, 132172307), as in step 3 of reaction sequence 25.
4. 2-Oxoglutarate + Enzyme N6-(lipoyl)lysine => [Dihydrolipoyllysine-residue succinyltransferase] S-succinyldihydrolipoyllysine. 2-Oxoglutarate + Thiamin diphosphate <=> 3-Carboxy-1-hydroxypropyl-ThPP + CO2 (R00621, EC 1.2.4.2). Catalysed by 2-oxoglutarate dehydrogenase E1 component: 132186260. Then: 3-Carboxy-1-hydroxypropyl-ThPP + Enzyme N6-(lipoyl)lysine <=> [Dihydrolipoyllysine-residue succinyltransferase] S-succinyldihydrolipoyllysine + Thiamin diphosphate (R03316, EC 1.2.4.2). Catalysed by 2-oxoglutarate dehydrogenase E1 component: 132186260. Alternatively: 2-Oxoglutarate + Enzyme N6-(lipoyl)lysine <=> [Dihydrolipoyllysine-residue succinyltransferase] S-succinyldihydrolipoyllysine + CO2 (R01700, EC 1.2.4.2). Catalysed by 2-oxoglutarate dehydrogenase E1 component: 132186260.
5. [Dihydrolipoyllysine-residue succinyltransferase] S-succinyldihydrolipoyllysine => Succinyl-CoA + Enzyme N6-(dihydrolipoyl)lysine. Succinyl-CoA + Enzyme N6-(dihydrolipoyl)lysine <=> CoA + [Dihydrolipoyllysine-residue succinyltransferase] S-succinyldihydrolipoyllysine (R02570, EC 2.3.1.61). Catalysed by 2-oxoglutarate dehydrogenase E2 component (dihydrolipoamide succinyltransferase): 132172141, 132174562, 132176142, 132182385.
6. Enzyme N6-(dihydrolipoyl)lysine <=> Enzyme N6-(lipoyl)lysine. Reaction R07618 (MTLPD2, 132163379), as in step 4 of reaction sequence 21.
7. Succinyl-CoA <=> Succinate. GTP + Succinate + CoA <=> GDP + Orthophosphate + Succinyl-CoA (R00432, EC 6.2.1.4). Catalysed by succinyl-CoA synthetase alpha subunit: 132184456; succinyl-CoA synthetase beta subunit: 132166375. Alternatively: ITP + Succinate + CoA <=> IDP + Orthophosphate + Succinyl-CoA (R00727, EC 6.2.1.4). Catalysed by succinyl-CoA synthetase alpha subunit: 132184456; succinyl-CoA synthetase beta subunit: 132166375.
8. Succinate <=> Fumarate. Quinone + Succinate <=> Hydroquinone + Fumarate (R02164, EC 1.3.5.1). Catalysed by succinate dehydrogenase (ubiquinone) flavoprotein subunit: SDH1-1 (132187002); succinate dehydrogenase (ubiquinone) iron-sulfur subunit: SDH2-3 (132166482), SDH2-2 (132183354).
9. Fumarate <=> (S)-Malate. (S)-Malate <=> Fumarate + H2O (R01082, EC 4.2.1.2). Catalysed by fumarate hydratase, class II: FUM1 (132170931).
10. (S)-Malate <=> Oxaloacetate. Reaction R00342 (132177094, 132184707, 132187764, 132170769, MMDH1, MDH), as in step 6 of reaction sequence 36.

Reaction sequence 95
1. trans,trans-Farnesyl diphosphate <=> Presqualene diphosphate. 2 trans,trans-Farnesyl diphosphate <=> Diphosphate + Presqualene diphosphate (R00702, EC 2.5.1.21). Catalysed by farnesyl-diphosphate farnesyltransferase: 132180023.
2. Presqualene diphosphate <=> Squalene. Presqualene diphosphate + NADPH + H+ <=> Diphosphate + Squalene + NADP+ (R02872, EC 2.5.1.21). Catalysed by farnesyl-diphosphate farnesyltransferase: 132180023.
3. Squalene <=> (S)-2,3-Epoxysqualene. Squalene + Oxygen + [Reduced NADPH---hemoprotein reductase] <=> (S)-2,3-Epoxysqualene + [Oxidized NADPH---hemoprotein reductase] + H2O (R02874, EC 1.14.14.17). Catalysed by squalene monooxygenase: 132170410, 132170875, 132172209, 132189727.

The pathway described above: Metabolic pathways - Corylus avellana (European hazelnut)
KEGG pathway cave01100
